Organism: Saccharomyces cerevisiae
Category: Metabolic

Summary:
The biosynthesis of cardiolipin (CL) begins in the endoplasmic reticulum. Glycerone phosphate interacts with an NADPH resulting in the release of NADP and glycerol 3-phosphate. Glycerol 3-phosphate reacts with glycerol-3-phosphate O-acyltransferase resulting in the release of 1-acyl-sn-glycerol 3-phosphate (lysophosphatidic acid or LysoPA). The resulting compound reacts with an acyl-CoA via lysophosphatidate acyltransferase, resulting in the release of a phosphatidic acid (PA or 1,2-diacyl-sn-glycerol 3-phosphate). Phosphatidic acid is transported to the mitochondrial outer membrane. Once in, it gets transported into the mitochondrial inner membrane. The phosphatidic acid reacts with cytidine triphosphate through a phosphatidate cytidyltransferase resulting in the release of a CDP-diacylglycerol (CDP-DG). The resulting compound reacts with a glycerol 3-phosphate through a CDP-diacylglycerol-glycerol-3-phosphate 3-phosphatidyltransferase resulting in the release of cytidine monophosphate and phosphatidylglycerophosphate (PGP). PGP reacts with phosphatidylglycerophosphatase GEP4 resulting in the release of phosphatidylglycerol (PG). PG reacts with a CDP-DG through a cardiolipin synthase resulting in the release of CL and cytidine monophosphate. Cardiolipin remodelling begins with the removal of an acyl chain to form 1-monolysocardiolipin (1-MLCL) via the lipase Cld1p. This is followed by the enzyme Taz1p transferring an acyl chain from a phospholipid (e.g. phosphatidylcholine) to reform cardiolipin.

Reactions:
1. Hydrogen Ion + Glycerone phosphate + NADPH => NADP + Glycerol 3-phosphate
2. (2E)-Hexadecenoyl-CoA + Glycerol 3-phosphate => Coenzyme A + 1-palmitoylglycerol 3-phosphate; catalysed by Glycerol-3-phosphate O-acyltransferase (GPT2, SCT1)
3. Palmityl-CoA + 1-palmitoylglycerol 3-phosphate => Coenzyme A + PA(10:0/14:1(11Z)); catalysed by oleoyl-CoA: lysophosphatidate acyltransferase (LOA1, ALE1, TGL4, SLC1, TGL5)
4. Transport: PA(10:0/14:1(11Z)) [Endoplasmic Reticulum] => PA(10:0/14:1(11Z)) [Mitochondrial Outer Membrane]; transporter: ERMES COMPLEX (MMM1, MDM12, MDM10, MDM34)
5. Transport: PA(10:0/14:1(11Z)) [Mitochondrial Outer Membrane] => PA(10:0/14:1(11Z)) [Inner Membrane]; transporter: Ups1/Mdm35p heterodimer (UPS1, MDM35)
6. Cytidine triphosphate + Hydrogen Ion + PA(10:0/14:1(11Z)) => CDP-DG(10:0/14:1(11Z)) + Pyrophosphate; catalysed by Phosphatidate cytidylyltransferase (CDS1, TAM41); EC 2.7.7.41
7. CDP-DG(10:0/14:1(11Z)) + Glycerol 3-phosphate => Cytidine monophosphate + PGP(16:0/16:0) + Hydrogen Ion; catalysed by CDP-diacylglycerol--glycerol-3-phosphate 3-phosphatidyltransferase (PGS1); EC 2.7.8.5
8. Water + PGP(16:0/16:0) => PG(16:0/16:0) + Phosphate; catalysed by Phosphatidylglycerophosphatase GEP4, mitochondrial (GEP4); EC 3.1.3.27
9. PG(16:0/16:0) + CDP-DG(15:1(11Z)/25:1(11Z)) => Cytidine monophosphate + CL(10:0/14:1(11Z)/15:1(11Z)/25:1(11Z)) + Hydrogen Ion; catalysed by Cardiolipin synthase (CMP-forming) (CRD1); EC 2.7.8.41
10. CL(10:0/14:1(11Z)/15:1(11Z)/25:1(11Z)) => CL(10:0/14:1(11Z)/15:1(11Z)/25:1(11Z)) (the change is not specified)
11. CL(10:0/14:1(11Z)/15:1(11Z)/25:1(11Z)) => 1-MLCL(0:0/16:0/16:0/16:0); catalysed by lipase Cldp1 (CENPK1137D_3078)
12. 1-MLCL(0:0/16:0/16:0/16:0) => 2-MLCL(16:0/16:0/16:0/0:0)
13. 2-MLCL(16:0/16:0/16:0/0:0) => 2-MLCL(16:0/16:0/16:0/0:0) (the change is not specified)
14. 2-MLCL(16:0/16:0/16:0/0:0) => CL(10:0/14:1(11Z)/15:1(11Z)/25:1(11Z)); catalysed by transacylase Taz1p (CENPK1137D_1833)

Proteins:
Glycerol-3-phosphate O-acyltransferase 2 (GPT2, P36148); Glycerol-3-phosphate O-acyltransferase 1 (SCT1, P32784); acyl-CoA:lyso-phospholipid acyltransferase (ALE1, Q08548); Probable 1-acyl-sn-glycerol-3-phosphate acyltransferase (SLC1, P33333); Lipase 4 (TGL4, P36165); Lysophosphatidic acid:oleoyl-CoA acyltransferase 1 (LOA1, Q06508); Lipase 5 (TGL5, Q12043); CDP-diacylglycerol--glycerol-3-phosphate 3-phosphatidyltransferase (PGS1, P25578); Phosphatidate cytidylyltransferase, mitochondrial (TAM41, P53230); Phosphatidylglycerophosphatase GEP4, mitochondrial (GEP4, P38812); Protein UPS1, mitochondrial (UPS1, Q05776); Mitochondrial distribution and morphology protein 34 (MDM34, P53083); Phosphatidate cytidylyltransferase (CDS1, P38221); Mitochondrial distribution and morphology protein 35 (MDM35, O60200); Maintenance of mitochondrial morphology protein 1 (MMM1, P41800); Mitochondrial distribution and morphology protein 10 (MDM10, P18409); Mitochondrial distribution and morphology protein 12 (MDM12, Q92328); Cardiolipin synthase (CMP-forming) (CRD1, Q07560); lipase Cldp1 (CENPK1137D_3078, N1P9W4); transacylase Taz1p (CENPK1137D_1833, N1NWI7)

Metabolites:
(2E)-Hexadecenoyl-CoA; 1-MLCL(0:0/16:0/16:0/16:0); 1-palmitoylglycerol 3-phosphate; 2-MLCL(16:0/16:0/16:0/0:0); CDP-DG(10:0/14:1(11Z)); CDP-DG(15:1(11Z)/25:1(11Z)); CL(10:0/14:1(11Z)/15:1(11Z)/25:1(11Z)); Coenzyme A; Cytidine monophosphate; Cytidine triphosphate; Glycerol 3-phosphate; Glycerone phosphate; Hydrogen Ion; NADP; NADPH; PA(10:0/14:1(11Z)); PG(16:0/16:0); PGP(16:0/16:0); Palmityl-CoA; Phosphate; Pyrophosphate; Water

Pathway: Cardiolipin Biosynthesis CL(10:0/14:1(11Z)/15:1(11Z)/25:1(11Z)) (SMP0003511, PW004309)